Cardiolipin Biosynthesis CL(16:0/18:2(9Z,11Z)/i-20:0/21:0) (SMP0206465)

Organism: Homo sapiens
Category: Metabolite Pathway / Metabolic

Description
Cardiolipin (CL) is an important component of the inner mitochondrial membrane where it constitutes about 20% of the total lipid composition. It is essential for the optimal function of numerous enzymes that are involved in mitochondrial energy metabolism (Wikipedia). Cardiolipin biosynthesis occurs mainly in the mitochondria, but there also exists an alternative synthesis route for CDP-diacylglycerol that takes place in the endoplasmic reticulum. This second route may supplement this pathway. All membrane-localized enzymes are coloured dark green in the image. First, dihydroxyacetone phosphate (or glycerone phosphate) from glycolysis is used by the cytosolic enzyme glycerol-3-phosphate dehydrogenase [NAD(+)] to synthesize sn-glycerol 3-phosphate. Second, the mitochondrial outer membrane enzyme glycerol-3-phosphate acyltransferase esterifies an acyl-group to the sn-1 position of sn-glycerol 3-phosphate to form 1-acyl-sn-glycerol 3-phosphate (lysophosphatidic acid or LPA). Third, the enzyme 1-acyl-sn-glycerol-3-phosphate acyltransferase converts LPA into phosphatidic acid (PA or 1,2-diacyl-sn-glycerol 3-phosphate) by esterifying an acyl-group to the sn-2 position of the glycerol backbone. PA is then transferred to the inner mitochondrial membrane to continue cardiolipin synthesis. Fourth, magnesium-dependent phosphatidate cytidylyltransferase catalyzes the conversion of PA into CDP-diacylglycerol. Fifth, CDP-diacylglycerol--glycerol-3-phosphate 3-phosphatidyltransferase synthesizes phosphatidylglycerophosphate (PGP). Sixth, phosphatidylglycerophosphatase and protein-tyrosine phosphatase dephosphorylates PGP to form phosphatidylglycerol (PG). Last, cardiolipin synthase catalyzes the synthesis of cardiolipin by transferring a phosphatidyl group from a second CDP-diacylglycerol to PG. It requires a divalent metal cation cofactor.

References
PMID 16678169, PMID 21173190, PMID 22409430, PMID 16460752, PMID 24549054, PMID 7772607, PMID 14702039, PMID 17974005